Polyketide sugar unit biosynthesis - Bacteroides thetaiotaomicron 7330
KEGG pathway btho00523
Organism: Bacteroides thetaiotaomicron 7330 (Prokaryotes > Bacteria > Bacteroidota > Bacteroides)
Projected from a reference pathway through KEGG orthologs, so not all of it need apply to this organism.
Class: Metabolism > Metabolism of terpenoids and polyketides

dTDP-L-Rha biosynthesis, Glc-1P => dTDP-L-Rha (module M00793, complete in this genome):
1. D-Glucose 1-phosphate => dTDP-glucose. dTTP + D-Glucose 1-phosphate <=> Diphosphate + dTDP-glucose (R02328, EC 2.7.7.24). Catalysed by glucose-1-phosphate thymidylyltransferase: rmlA (Btheta7330_01031), rmlA2_1 (Btheta7330_01880), rmlA2_2 (Btheta7330_02899).
2. dTDP-glucose => dTDP-4-oxo-6-deoxy-D-glucose. dTDP-glucose <=> dTDP-4-oxo-6-deoxy-D-glucose + H2O (R06513, EC 4.2.1.46). Catalysed by dTDP-glucose 4,6-dehydratase: rffG_1 (Btheta7330_01032), rffG_3 (Btheta7330_02896).
3. dTDP-4-oxo-6-deoxy-D-glucose <=> dTDP-4-dehydro-beta-L-rhamnose (R06514, EC 5.1.3.13). Catalysed by dTDP-4-dehydrorhamnose 3,5-epimerase: rfbC_1 (Btheta7330_01881), rfbC_2 (Btheta7330_02453), rfbC_3 (Btheta7330_02898).
4. dTDP-4-dehydro-beta-L-rhamnose => dTDP-L-rhamnose. dTDP-L-rhamnose + NADP+ <=> dTDP-4-dehydro-beta-L-rhamnose + NADPH + H+ (R02777, EC 1.1.1.133). Catalysed by dTDP-4-dehydrorhamnose reductase: rmlD_1 (Btheta7330_01285), strL (Btheta7330_01877), rmlD_2 (Btheta7330_02346), rmlD_3 (Btheta7330_02897).

Compounds on the reference map, across all species:
D-Glucose 1-phosphate; dTDP-4-dehydro-beta-L-rhamnose; dTDP-glucose; dTDP-6-deoxy-beta-L-talose; dTDP-L-rhamnose; dTDP-4-amino-4,6-dideoxy-D-glucose; dTDP-D-glucuronate; dTDP-3,4-dioxo-2,6-dideoxy-D-glucose; dTDP-D-fucose; dTDP-4-dimethylamino-4,6-dideoxy-5-C-methyl-D-allose; dTDP-4-oxo-5-C-methyl-L-rhamnose; dTDP-4-amino-4,6-dideoxy-5-C-methyl-D-allose; dTDP-4-oxo-6-deoxy-D-glucose; dTDP-3-oxo-6-deoxy-D-glucose; dTDP-3-oxo-4,6-dideoxy-D-glucose; dTDP-3-amino-3,4,6-trideoxy-D-glucose; dTDP-D-desosamine; dTDP-6-deoxy-D-allose; dTDP-3-methyl-4-oxo-2,6-dideoxy-L-allose; dTDP-L-mycarose; Maltol; dTDP-L-megosamine; dTDP-L-olivose; dTDP-L-oleandrose; dTDP-4-oxo-2,6-dideoxy-D-glucose; dTDP-3-amino-3,6-dideoxy-D-glucose; dTDP-4-oxo-6-deoxy-D-allose; dTDP-4-oxo-2,6-dideoxy-L-mannose; dTDP-4-oxo-2,6-dideoxy-D-allose; dTDP-D-mycaminose; dTDP-3-amino-2,3,6-trideoxy-4-keto-D-glucose; dTDP-5-dimethyl-L-lyxose; dTDP-3-oxo-2,6-dideoxy-D-glucose; dTDP-2,6-dideoxy-D-kanosamine; dTDP-D-angolosamine; dTDP-4-oxo-2,3,6-trideoxy-D-glucose; dTDP-4-amino-2,3,4,6-tetradeoxy-D-glucose; dTDP-D-forosamine; dTDP-3-methyl-4-oxo-2,6-dideoxy-D-glucose; dTDP-3-amino-3,6-dideoxy-alpha-D-galactopyranose; dTDP-3-dimethylamino-3,6-dideoxy-alpha-D-galactopyranose; dTDP-3-dehydro-6-deoxy-alpha-D-galactopyranose; dTDP-3-acetamido-3,6-dideoxy-alpha-D-galactopyranose; dTDP-alpha-D-fucofuranose; dTDP-3-O-methyl-4-oxo-2,6-dideoxy-L-mannose; dTDP-3-N,N-dimethylamino-2,3,6-trideoxy-4-keto-D-glucose; dTDP-3-N,N-dimethylamino-4-oxo-2,3,6-trideoxy-L-allose; dTDP-4-hydroxyamino-4,6-dideoxy-alpha-D-glucose; dTDP-4-deoxy-4-thio-alpha-D-digitoxose; dTDP-3-O-methyl-beta-L-rhamnose; dTDP-4-oxo-alpha-D-xylose; dTDP-4-oxo-2-deoxy-alpha-D-pentos-2-ene; dTDP-4-oxo-2-deoxy-beta-L-xylose; dTDP-4-amino-2,4-dideoxy-beta-L-xylose; dTDP-4-methylamino-2,4-dideoxy-beta-L-xylose; dTDP-4-ethylamino-3-O-methyl-2,4-dideoxy-L-threo-pentopyranose; dTDP-3-methyl-4-oxo-alpha-D-ribopyranose; dTDP-madurosamine

Modules complete in this genome:
* dTDP-L-Rha biosynthesis, Glc-1P => dTDP-L-Rha (M00793)

Related pathways:
* Novobiocin biosynthesis; Amino sugar and nucleotide sugar metabolism; Streptomycin biosynthesis
